FNEB6-bin-6 (celawson87/reverseEcology): Arginine and proline metabolism
Organism: an organism or community that the file does not name
26 reactions and 24 genes.
The model file names no subsystems; reactions are grouped by the subsystem or pathway that their identifiers have in BiGG, VMH, KEGG or MetaCyc, so a group may be only a fragment of its pathway.

- trans-4-Hydroxy-L-proline <=> cis-4-Hydroxy-D-proline in the cytosol. trans-4-Hydroxy-L-proline 2-epimerase (EC 5.1.1.8), encoded by FNEB6-bin-6_CDS_4727.
- H2O + H+ + Creatinine <=> NH3 + N-Methylhydantoin in the cytosol. Creatinine iminohydrolase (EC 3.5.4.1, 3.5.4.21), encoded by FNEB6-bin-6_CDS_4679.
- NH3 + 2,5-Dioxopentanoate => H2O + H+ + 1-Pyrroline-4-hydroxy-2-carboxylate in the cytosol. 1-Pyrroline-4-hydroxy-2-carboxylate aminohydrolase (decyclizing) (EC 3.5.4.22), encoded by FNEB6-bin-6_CDS_4725 or FNEB6-bin-6_CDS_5997.
- H2O + NADP + gamma-glutamyl-gamma-butyraldehyde => NADPH + 2 H+ + gamma-Glutamyl-GABA in the cytosol. gamma-glutamyl-gamma aminobutyric acid dehydrogenase (EC 1.2.1.-), encoded by FNEB6-bin-6_CDS_6342.
- FAD + L-Proline <=> FADH2 + 1-Pyrroline-5-carboxylate in the cytosol. Proline dehydrogenase (EC 1.5.99.8), encoded by FNEB6-bin-6_CDS_6980.
- NADP + L-Proline <=> NADPH + 2 H+ + 1-Pyrroline-5-carboxylate in the cytosol. L-Proline:NADP+ 5-oxidoreductase (EC 1.5.1.2), encoded by FNEB6-bin-6_CDS_7576.
- NAD + L-Proline <=> NADH + 2 H+ + 1-Pyrroline-5-carboxylate in the cytosol. L-Proline:NAD+ 5-oxidoreductase (EC 1.5.1.2), encoded by FNEB6-bin-6_CDS_7576.
- 2-Oxoglutarate + N-Acetylornithine <=> L-Glutamate + 2-Acetamido-5-oxopentanoate in the cytosol. N2-Acetyl-L-ornithine:2-oxoglutarate aminotransferase (EC 2.6.1.11), encoded by FNEB6-bin-6_CDS_7575.
- 2-Oxoglutarate + Ornithine <=> L-Glutamate + L-Glutamate5-semialdehyde in the cytosol. L-Ornithine:2-oxo-acid aminotransferase (EC 2.6.1.13), encoded by FNEB6-bin-6_CDS_5950.
- H2O + NAD + L-Glutamate5-semialdehyde => NADH + L-Glutamate + 2 H+ in the cytosol. L-Glutamate 5-semialdehyde:NAD+ oxidoreductase (EC 1.2.1.88, 1.5.1.12), encoded by FNEB6-bin-6_CDS_4990.
- H2O + 4-Guanidinobutanamide => NH3 + 4-Guanidinobutanoate in the cytosol. 4-Guanidinobutanamide amidohydrolase (EC 3.5.1.4), encoded by FNEB6-bin-6_CDS_5584.
- L-Arginine + GABA <=> Ornithine + 4-Guanidinobutanoate in the cytosol. L Arginine 4 aminobutanoate amidinotransferase (EC 2.1.4.1), encoded by FNEB6-bin-6_CDS_4699.
- Ornithine + H+ => CO2 + Putrescine in the cytosol. L ornithine carboxy lyase putrescine forming (EC 4.1.1.17), encoded by FNEB6-bin-6_CDS_6265.
- H2O + N-Acetylornithine <=> Acetate + Ornithine in the cytosol. N2-Acetyl-L-ornithine amidohydrolase (EC 3.5.1.14, 3.5.1.16), encoded by FNEB6-bin-6_CDS_7572 or FNEB6-bin-6_CDS_5472.
- Ornithine + Carbamoylphosphate => Phosphate + H+ + Citrulline in the cytosol. Carbamoyl-phosphate:L-ornithine carbamoyltransferase (EC 2.1.3.3), encoded by FNEB6-bin-6_CDS_7574.
- L-Arginine + H+ => CO2 + Agmatine in the cytosol. L arginine carboxy lyase agmatine forming (EC 4.1.1.19), encoded by FNEB6-bin-6_CDS_8133.
- H2O + Agmatine => NH3 + N-Carbamoylputrescine in the cytosol. Agmatine iminohydrolase (EC 3.5.3.12), encoded by FNEB6-bin-6_CDS_8693.
- ATP + N-Acetyl-L-glutamate <=> ADP + n-acetylglutamyl-phosphate in the cytosol. ATP:N-acetyl-L-glutamate 5-phosphotransferase (EC 2.7.2.8), encoded by FNEB6-bin-6_CDS_7573 or FNEB6-bin-6_CDS_7573.
- NADPH + H+ + n-acetylglutamyl-phosphate => NADP + Phosphate + 2-Acetamido-5-oxopentanoate in the cytosol. N acetyl L glutamate 5 semialdehyde NADP 5 oxidoreductase phosphrylating (EC 1.2.1.38), encoded by FNEB6-bin-6_CDS_7577.
- H2O + L-Arginine => Ornithine + Urea in the cytosol. L-Arginine amidinohydrolase (EC 3.5.3.1), encoded by FNEB6-bin-6_CDS_8132.
- Carbamoylphosphate + N-Acetylornithine => Phosphate + H+ + N-Acetyl-L-citrulline in the cytosol. carbamoyl-phosphate:N2-acetyl-L-ornithine carbamoyltransferase (EC 2.1.3.9), encoded by FNEB6-bin-6_CDS_7442.
- FAD + trans-4-Hydroxy-L-proline <=> FADH2 + 3-Hydroxy-L-1-pyrroline-5-carboxylate in the cytosol. trans 4 Hydroxy L proline acceptor oxidoreductase (EC 1.5.-.-), encoded by FNEB6-bin-6_CDS_6980.
- H2O + NADP + 4-Aminobutanal => NADPH + 2 H+ + GABA in the cytosol. 4-Aminobutyraldehyde:NAD+ oxidoreductase (EC 1.2.1.3), encoded by FNEB6-bin-6_CDS_5258 or FNEB6-bin-6_CDS_6504.
- H2O + NAD + 4-Aminobutanal => NADH + 2 H+ + GABA in the cytosol. 4-aminobutanal:NAD+ 1-oxidoreductase (EC 1.2.1.-, 1.2.1.19, 1.2.1.3), encoded by (FNEB6-bin-6_CDS_6504 or FNEB6-bin-6_CDS_5258) or FNEB6-bin-6_CDS_6342.
- H2O + NAD + gamma-glutamyl-gamma-butyraldehyde => NADH + 2 H+ + gamma-Glutamyl-GABA in the cytosol. rxn05126 (EC 1.2.1.-), encoded by FNEB6-bin-6_CDS_6342.
- L-Proline <=> D-Proline in the cytosol. proline_racemase (EC 5.1.1.4), encoded by FNEB6-bin-6_CDS_4727.